Glycolysis / Gluconeogenesis in an organism or community that the file does not name
Subsystem of lane122s000605_bin.2.o (franciscozorrilla/soil_auxo), a genome-scale metabolic model of an organism or community that the file does not name. It holds 24 reactions and 37 genes.
The model file names no subsystems; reactions are grouped by the subsystem or pathway that their identifiers have in BiGG, VMH, KEGG or MetaCyc, so a group may be only a fragment of its pathway.

1. Alcohol dehydrogenase (ethanol, NADP) (ALCD2y), EC 1.1.1.1, 1.1.1.184, 1.1.1.2, 1.1.1.21, 1.1.1.71
   Ethanol + NADP+ <=> Acetaldehyde + H+ + NADPH  (cytosol)
   Genes: k141_482119_flag_1_multi_7_0000_len_6559_2

2. Enolase (ENO), EC 4.2.1.11
   D-Glycerate 2-phosphate <=> H2O + Phosphoenolpyruvate  (cytosol)
   Genes: k141_404556_flag_1_multi_6_0000_len_9190_8

3. Pyruvate kinase (PYK), EC 2.7.1.40
   ADP + H+ + Phosphoenolpyruvate => ATP + Pyruvate  (cytosol)
   Genes: k141_268494_flag_1_multi_6_0000_len_5831_6 or k141_541621_flag_1_multi_6_0000_len_8003_8

4. L-lactate dehydrogenase (LDH_L), EC 1.1.1.27
   L-Lactate + NAD+ <=> H+ + NADH + Pyruvate  (cytosol)
   Genes: k141_114072_flag_1_multi_6_0000_len_15256_12 or k141_535604_flag_1_multi_6_0000_len_29352_15

5. Pyruvate dehydrogenase (PDH), EC 1.2.1.51, 1.2.4.1, 1.8.1.4, 2.3.1.12
   CoA + NAD+ + Pyruvate => Acetyl-CoA + CO2 + NADH  (cytosol)
   Genes: k141_112175_flag_1_multi_5_0000_len_2542_1 or (k141_112175_flag_1_multi_5_0000_len_2542_1 and k141_236237_flag_1_multi_5_0000_len_13045_2) or (k141_266862_flag_1_multi_7_0000_len_6580_12 and k141_266862_flag_1_multi_7_0000_len_6580_13) or (k141_204717_flag_1_multi_5_0000_len_3376_1 and k141_256509_flag_1_multi_6_4431_len_20492_12 and k141_306324_flag_1_multi_5_0000_len_16995_1) or (k141_266862_flag_1_multi_7_0000_len_6580_12 and k141_266862_flag_1_multi_7_0000_len_6580_13 and k141_467218_flag_1_multi_7_0000_len_16389_22)

6. Phosphoenolpyruvate synthase (PPS), EC 2.7.9.2
   ATP + H2O + Pyruvate => AMP + 2 H+ + Phosphoenolpyruvate + Phosphate  (cytosol)
   Genes: k141_299766_flag_1_multi_5_0000_len_1723_3

7. Glucose-1-phosphatase (G1PPpp), EC 3.1.3.10
   D-Glucose 1-phosphate + H2O => D-Glucose + Phosphate  (periplasm)
   Genes: k141_205735_flag_1_multi_7_0000_len_7787_4

8. Aldose 1-epimerase (glucose) (GALM1)
   D-Glucose (glc__bD_c) <=> D-Glucose (glc__D_c)  (cytosol)
   Genes: k141_294895_flag_1_multi_7_0000_len_16968_10

9. Hexokinase (D-glucose:ATP) (HEX1), EC 2.7.1.1, 2.7.1.2
   ATP + D-Glucose => ADP + D-Glucose 6-phosphate + H+  (cytosol)
   Genes: k141_350814_flag_1_multi_6_0000_len_6636_9 or k141_72097_flag_1_multi_6_0000_len_8740_6

10. Glucose-6-phosphate phosphatase (G6PP), EC 3.1.3.58, 3.1.3.9
   D-Glucose 6-phosphate + H2O => D-Glucose + Phosphate  (cytosol)
   Genes: k141_467218_flag_1_multi_7_0000_len_16389_15

11. Glucose-6-phosphate isomerase (PGI), EC 5.3.1.9
   D-Glucose 6-phosphate <=> D-Fructose 6-phosphate  (cytosol)
   Genes: k141_104097_flag_1_multi_7_0000_len_5075_1 or k141_114072_flag_1_multi_6_0000_len_15256_10

12. Phosphofructokinase (PFK), EC 2.7.1.11
   ATP + D-Fructose 6-phosphate => ADP + D-Fructose 1,6-bisphosphate + H+  (cytosol)
   Genes: k141_195072_flag_0_multi_4_9873_len_3914_3

13. Fructose-bisphosphate aldolase (FBA), EC 4.1.2.13
   D-Fructose 1,6-bisphosphate <=> Dihydroxyacetone phosphate + Glyceraldehyde 3-phosphate  (cytosol)
   Genes: k141_306258_flag_1_multi_6_4527_len_13921_6

14. Triose-phosphate isomerase (TPI), EC 5.3.1.1
   Dihydroxyacetone phosphate <=> Glyceraldehyde 3-phosphate  (cytosol)
   Genes: k141_541621_flag_1_multi_6_0000_len_8003_1

15. Glyceraldehyde-3-phosphate dehydrogenase (GAPD), EC 1.2.1.12, 1.2.1.59
   Glyceraldehyde 3-phosphate + NAD+ + Phosphate <=> 3-Phospho-D-glyceroyl phosphate + H+ + NADH  (cytosol)
   Genes: k141_345986_flag_1_multi_7_0000_len_3537_1

16. Phosphoglycerate kinase (PGK), EC 2.7.2.3
   3-Phospho-D-glycerate + ATP <=> 3-Phospho-D-glyceroyl phosphate + ADP  (cytosol)
   Genes: k141_345986_flag_1_multi_7_0000_len_3537_2 or k141_541621_flag_1_multi_6_0000_len_8003_1

17. Fructose-bisphosphatase (FBP), EC 3.1.3.11
   D-Fructose 1,6-bisphosphate + H2O => D-Fructose 6-phosphate + Phosphate  (cytosol)
   Genes: k141_358341_flag_1_multi_5_0000_len_4158_3

18. Phosphofructokinase (ppi-dependent (PFK_ppi), EC 2.7.1.90
   D-Fructose 1,6-bisphosphate + H+ + Phosphate => D-Fructose 6-phosphate + Diphosphate  (cytosol)
   Genes: k141_359616_flag_1_multi_7_0000_len_7341_5

19. Glycine-cleavage complex (GCCc), EC 1.8.1.4
   Dihydrolipolprotein H2S2X + NAD+ => H+ + Lipoylprotein S2X + NADH  (cytosol)
   Genes: k141_256509_flag_1_multi_6_4431_len_20492_12 or k141_467218_flag_1_multi_7_0000_len_16389_22

20. Glucose-1-phosphate adenylyltransferase (GLGC), EC 2.7.7.27
   ATP + D-Glucose 1-phosphate + H+ => ADPglucose + Diphosphate  (cytosol)
   Genes: k141_244070_flag_1_multi_8_0000_len_2339_1

21. Phosphoenolpyruvate carboxykinase (GTP) (PEPCK_re), EC 4.1.1.32
   GTP + Oxaloacetate => CO2 + GDP + Phosphoenolpyruvate  (cytosol)
   Genes: k141_294029_flag_1_multi_6_0000_len_6953_7

22. Phosphoglycerate mutase (PGM), EC 5.4.2.1, 5.4.2.11, 5.4.2.12
   D-Glycerate 2-phosphate <=> 3-Phospho-D-glycerate  (cytosol)
   Genes: k141_104097_flag_1_multi_7_0000_len_5075_2 or k141_114918_flag_1_multi_7_0000_len_35311_7 or k141_528489_flag_1_multi_6_0000_len_4511_3 or k141_534187_flag_1_multi_6_0000_len_3000_2

23. 1,4-alpha-glucan branching enzyme (glycogen -> bglycogen) (GLBRAN2), EC 2.4.1.18
   Glycogen C6H10O5 => Branching glycogen  (cytosol)
   Genes: k141_495063_flag_1_multi_6_0000_len_5653_2

24. Glycogen debranching enzyme (bglycogen -> glycogen) (GLDBRAN2), EC 2.4.1.18
   Branching glycogen => Glycogen C6H10O5  (cytosol)
   Genes: k141_56833_flag_1_multi_6_0000_len_10821_6

Genes: k141_482119_flag_1_multi_7_0000_len_6559_2, k141_404556_flag_1_multi_6_0000_len_9190_8, k141_306258_flag_1_multi_6_4527_len_13921_6, k141_358341_flag_1_multi_5_0000_len_4158_3, k141_205735_flag_1_multi_7_0000_len_7787_4, k141_467218_flag_1_multi_7_0000_len_16389_15, k141_294895_flag_1_multi_7_0000_len_16968_10, k141_345986_flag_1_multi_7_0000_len_3537_1, k141_256509_flag_1_multi_6_4431_len_20492_12, k141_467218_flag_1_multi_7_0000_len_16389_22, k141_495063_flag_1_multi_6_0000_len_5653_2, k141_56833_flag_1_multi_6_0000_len_10821_6, k141_244070_flag_1_multi_8_0000_len_2339_1, k141_350814_flag_1_multi_6_0000_len_6636_9, k141_72097_flag_1_multi_6_0000_len_8740_6, k141_114072_flag_1_multi_6_0000_len_15256_12, k141_535604_flag_1_multi_6_0000_len_29352_15, k141_112175_flag_1_multi_5_0000_len_2542_1, k141_236237_flag_1_multi_5_0000_len_13045_2, k141_266862_flag_1_multi_7_0000_len_6580_12, k141_266862_flag_1_multi_7_0000_len_6580_13, k141_204717_flag_1_multi_5_0000_len_3376_1, k141_306324_flag_1_multi_5_0000_len_16995_1, k141_294029_flag_1_multi_6_0000_len_6953_7, k141_195072_flag_0_multi_4_9873_len_3914_3, k141_359616_flag_1_multi_7_0000_len_7341_5, k141_104097_flag_1_multi_7_0000_len_5075_1, k141_114072_flag_1_multi_6_0000_len_15256_10, k141_345986_flag_1_multi_7_0000_len_3537_2, k141_541621_flag_1_multi_6_0000_len_8003_1, k141_104097_flag_1_multi_7_0000_len_5075_2, k141_114918_flag_1_multi_7_0000_len_35311_7, k141_528489_flag_1_multi_6_0000_len_4511_3, k141_534187_flag_1_multi_6_0000_len_3000_2, k141_299766_flag_1_multi_5_0000_len_1723_3, k141_268494_flag_1_multi_6_0000_len_5831_6, k141_541621_flag_1_multi_6_0000_len_8003_8